Microbial metabolism in diverse environments - Streptomyces poriferorum (part 3 of 3)
KEGG pathway spof01120
Organism: Streptomyces poriferorum (Prokaryotes > Bacteria > Actinomycetota > Streptomyces)
The steps and any description are KEGG's general ones. This genome's genes are matched to them by orthology.

## Further reactions
* D-Glucose 1-phosphate <=> alpha-D-Glucose 6-phosphate (R00959, EC 5.4.2.2). Catalysed by phosphoglucomutase: pgm (P8A21_01750).
* Butanal <=> Butanoyl-CoA. Butanal + CoA + NAD+ <=> Butanoyl-CoA + NADH + H+ (R01172, EC 1.2.1.10). Catalysed by acetaldehyde dehydrogenase: P8A21_05595.
* Butanoyl-CoA <=> Crotonoyl-CoA. Butanoyl-CoA + NADP+ <=> Crotonoyl-CoA + NADPH + H+ (R09738, EC 1.3.1.86). Catalysed by crotonyl-CoA reductase: ccrA (P8A21_33900).
* myo-Inositol <=> 2,4,6/3,5-Pentahydroxycyclohexanone. myo-Inositol + NAD+ <=> 2,4,6/3,5-Pentahydroxycyclohexanone + NADH + H+ (R01183, EC 1.1.1.18). Catalysed by myo-inositol 2-dehydrogenase / D-chiro-inositol 1-dehydrogenase: P8A21_16640, P8A21_32655.
* 2,4,6/3,5-Pentahydroxycyclohexanone <=> 3D-3,5/4-Trihydroxycyclohexane-1,2-dione. 2,4,6/3,5-Pentahydroxycyclohexanone <=> 3D-3,5/4-Trihydroxycyclohexane-1,2-dione + H2O (R02782, EC 4.2.1.44). Catalysed by inosose dehydratase: P8A21_16635.
* 3D-3,5/4-Trihydroxycyclohexane-1,2-dione <=> 5-Deoxy-D-glucuronate. 3D-3,5/4-Trihydroxycyclohexane-1,2-dione + H2O <=> 5-Deoxy-D-glucuronate (R08603, EC 3.7.1.22). Catalysed by 3D-(3,5/4)-trihydroxycyclohexane-1,2-dione acylhydrolase (decyclizing): iolD (P8A21_16615).
* 5-Deoxy-D-glucuronate <=> 2-Deoxy-5-keto-D-gluconic acid (R08503, EC 5.3.1.30). Catalysed by 5-deoxy-glucuronate isomerase: iolB (P8A21_16620).
* 2-Deoxy-5-keto-D-gluconic acid <=> 2-Deoxy-5-keto-D-gluconic acid 6-phosphate. 2-Deoxy-5-keto-D-gluconic acid + ATP <=> 2-Deoxy-5-keto-D-gluconic acid 6-phosphate + ADP (R05661, EC 2.7.1.92). Catalysed by 5-dehydro-2-deoxygluconokinase: iolC (P8A21_16630).
* Benzoyl phosphate <=> Benzoate. Benzoyl phosphate + H2O <=> Benzoate + Orthophosphate (R01421, EC 3.6.1.7). Catalysed by acylphosphatase: P8A21_28890.
* Cholesterol <=> Cholest-4-en-3-one. Cholesterol + Oxygen <=> Cholest-4-en-3-one + Hydrogen peroxide (R01459, EC 1.1.3.6). Catalysed by cholesterol oxidase: P8A21_03745, P8A21_24445.
* Cholest-4-en-3-one <=> Delta4-Dafachronic acid. Cholest-4-en-3-one + 6 Reduced ferredoxin + 6 H+ + 3 Oxygen <=> Delta4-Dafachronic acid + 6 Oxidized ferredoxin + 4 H2O (R11357, EC 1.14.15.29). Catalysed by cholest-4-en-3-one 26-monooxygenase: P8A21_11465.
* Delta4-Dafachronic acid <=> (25S)-3-Oxocholest-4-en-26-oyl-CoA. ATP + Delta4-Dafachronic acid + CoA <=> AMP + Diphosphate + (25S)-3-Oxocholest-4-en-26-oyl-CoA (R10770, EC 6.2.1.42). Catalysed by 3-oxocholest-4-en-26-oate---CoA ligase: P8A21_01085.
* (25S)-3-Oxocholest-4-en-26-oyl-CoA <=> 3-Oxocholest-4,24-dien-26-oyl-CoA. (25S)-3-Oxocholest-4-en-26-oyl-CoA + Acceptor <=> 3-Oxocholest-4,24-dien-26-oyl-CoA + Reduced acceptor (R13463, EC 1.3.99.-). Catalysed by 3-oxocholest-4-en-26-oyl-CoA dehydrogenase alpha subunit: P8A21_01300, P8A21_05520, P8A21_20175; 3-oxocholest-4-en-26-oyl-CoA dehydrogenase beta subunit: P8A21_05510, P8A21_19390, P8A21_20185.
* (25R)-3-Oxocholest-4-en-26-oate <=> (25R)-3-Oxocholest-4-en-26-oyl-CoA. (25R)-3-Oxocholest-4-en-26-oate + ATP + CoA <=> (25R)-3-Oxocholest-4-en-26-oyl-CoA + AMP + Diphosphate (R13461, EC 6.2.1.42). Catalysed by 3-oxocholest-4-en-26-oate---CoA ligase: P8A21_01085.
* Pyridoxine <=> Pyridoxal. Pyridoxine + NADP+ <=> Pyridoxal + NADPH + H+ (R01708, EC 1.1.1.65). Catalysed by pyridoxine 4-dehydrogenase: P8A21_00365, P8A21_03560, P8A21_19230, P8A21_31160, P8A21_31645, P8A21_37060, P8A21_38395.
* Pyridoxamine <=> Pyridoxal. Pyridoxamine + H2O + Oxygen <=> Pyridoxal + Ammonia + Hydrogen peroxide (R01710, EC 1.4.3.5). Catalysed by pyridoxamine 5'-phosphate oxidase: pdxH (P8A21_22745), P8A21_23150.
* Pyridoxine <=> Pyridoxal. Pyridoxine + Oxygen <=> Pyridoxal + Hydrogen peroxide (R01711, EC 1.4.3.5). Catalysed by pyridoxamine 5'-phosphate oxidase: pdxH, P8A21_23150.
* L-Homoserine <=> O-Phospho-L-homoserine. ATP + L-Homoserine <=> ADP + O-Phospho-L-homoserine (R01771, EC 2.7.1.39). Catalysed by homoserine kinase: thrB (P8A21_27410); homoserine kinase type II: P8A21_13930.
* O-Phospho-L-homoserine <=> L-Threonine. O-Phospho-L-homoserine + H2O <=> L-Threonine + Orthophosphate (R01466, EC 4.2.3.1). Catalysed by threonine synthase: P8A21_13955, thrC (P8A21_21995), P8A21_25980, thrC (P8A21_27405).
* L-Threonine <=> Glycine. L-Threonine <=> Glycine + Acetaldehyde (R00751, EC 4.1.2.48). Catalysed by threonine aldolase: P8A21_03265.
* L-Homoserine <=> L-Aspartate 4-semialdehyde. L-Homoserine + NAD+ <=> L-Aspartate 4-semialdehyde + NADH + H+ (R01773, EC 1.1.1.3). Catalysed by homoserine dehydrogenase: P8A21_27400.
* L-Homoserine <=> L-Aspartate 4-semialdehyde. L-Homoserine + NADP+ <=> L-Aspartate 4-semialdehyde + NADPH + H+ (R01775, EC 1.1.1.3). Catalysed by homoserine dehydrogenase: P8A21_27400.
* Androstenedione <=> Androsta-1,4-diene-3,17-dione. Androstenedione + Acceptor <=> Androsta-1,4-diene-3,17-dione + Reduced acceptor (R09884, EC 1.3.99.4). Catalysed by 3-oxosteroid 1-dehydrogenase: P8A21_05475, P8A21_05605.
* Androsta-1,4-diene-3,17-dione <=> 9alpha-Hydroxyandrosta-1,4-diene-3,17-dione. Androsta-1,4-diene-3,17-dione + 2 Reduced ferredoxin + 2 H+ + Oxygen <=> 9alpha-Hydroxyandrosta-1,4-diene-3,17-dione + 2 Oxidized ferredoxin + H2O (R09860, EC 1.14.15.30). Catalysed by 3-ketosteroid 9alpha-monooxygenase subunit A: P8A21_05560; 3-ketosteroid 9alpha-monooxygenase subunit B: P8A21_05600.
* 3-Hydroxy-9,10-secoandrosta-1,3,5(10)-triene-9,17-dione <=> 3,4-Dihydroxy-9,10-secoandrosta-1,3,5(10)-triene-9,17-dione. 3-Hydroxy-9,10-secoandrosta-1,3,5(10)-triene-9,17-dione + Reduced FMN + Oxygen <=> 3,4-Dihydroxy-9,10-secoandrosta-1,3,5(10)-triene-9,17-dione + FMN + H2O (R09819, EC 1.14.14.12). Catalysed by 3-hydroxy-9,10-secoandrosta-1,3,5(10)-triene-9,17-dione monooxygenase: P8A21_05460, P8A21_05585, P8A21_16395.
* 3,4-Dihydroxy-9,10-secoandrosta-1,3,5(10)-triene-9,17-dione <=> 3-Hydroxy-5,9,17-trioxo-4,5:9,10-disecoandrosta-1(10),2-dien-4-oate. 3,4-Dihydroxy-9,10-secoandrosta-1,3,5(10)-triene-9,17-dione + Oxygen <=> 3-Hydroxy-5,9,17-trioxo-4,5:9,10-disecoandrosta-1(10),2-dien-4-oate (R04597, EC 1.13.11.25). Catalysed by 3,4-dihydroxy-9,10-secoandrosta-1,3,5(10)-triene-9,17-dione 4,5-dioxygenase: P8A21_05580.
* 3-[(3aS,4S,7aS)-7a-Methyl-1,5-dioxo-octahydro-1H-inden-4-yl]propanoate <=> 3-[(3aS,4S,7aS)-7a-Methyl-1,5-dioxo-octahydro-1H-inden-4-yl]propanoyl-CoA. ATP + 3-[(3aS,4S,7aS)-7a-Methyl-1,5-dioxo-octahydro-1H-inden-4-yl]propanoate + CoA <=> AMP + Diphosphate + 3-[(3aS,4S,7aS)-7a-Methyl-1,5-dioxo-octahydro-1H-inden-4-yl]propanoyl-CoA (R10769, EC 6.2.1.41). Catalysed by HIP---CoA ligase: P8A21_05465, P8A21_23210.
* 3-[(3aS,4S,7aS)-7a-Methyl-1,5-dioxo-octahydro-1H-inden-4-yl]propanoyl-CoA <=> 3-[(3aS,4S,5R,7aS)-5-Hydroxy-7a-methyl-1-oxooctahydro-1H-inden-4-yl]propanoyl-CoA (R13475, EC 1.1.-.-). Catalysed by hydroxylacyl dehydrogenase: P8A21_05415.
* Pectin <=> Pectate. Pectin + n H2O <=> n Methanol + Pectate (R02362, EC 3.1.1.11). Catalysed by pectinesterase: P8A21_08855, P8A21_34625.
* Pectate <=> 4-(4-Deoxy-alpha-D-gluc-4-enuronosyl)-D-galacturonate. Pectate <=> 4-(4-Deoxy-alpha-D-gluc-4-enuronosyl)-D-galacturonate + Pectate (R02361, EC 4.2.2.2). Catalysed by pectate lyase: P8A21_00845, P8A21_08860; pectate lyase: P8A21_08850.
* L-Rhamnose <=> L-Rhamnulose (R02437, EC 5.3.1.14). Catalysed by L-rhamnose isomerase / sugar isomerase: rhaI (P8A21_38265).
* L-Rhamnulose <=> L-Rhamnulose 1-phosphate. ATP + L-Rhamnulose <=> ADP + L-Rhamnulose 1-phosphate (R03014, EC 2.7.1.5). Catalysed by rhamnulokinase: P8A21_38255.
* epsilon-Caprolactone <=> 6-Hydroxyhexanoic acid. epsilon-Caprolactone + H2O <=> 6-Hydroxyhexanoic acid (R03751, EC 3.1.1.17). Catalysed by gluconolactonase: P8A21_18780.
* N-Succinyl-LL-2,6-diaminoheptanedioate <=> LL-2,6-Diaminoheptanedioate. N-Succinyl-LL-2,6-diaminoheptanedioate + H2O <=> Succinate + LL-2,6-Diaminoheptanedioate (R02734, EC 3.5.1.18). Catalysed by succinyl-diaminopimelate desuccinylase: dapE (P8A21_26340).
* LL-2,6-Diaminoheptanedioate <=> meso-2,6-Diaminoheptanedioate (R02735, EC 5.1.1.7). Catalysed by diaminopimelate epimerase: dapF (P8A21_29820).
* meso-2,6-Diaminoheptanedioate <=> L-Lysine. meso-2,6-Diaminoheptanedioate <=> L-Lysine + CO2 (R00451, EC 4.1.1.20). Catalysed by diaminopimelate decarboxylase: P8A21_14380, lysA (P8A21_27395), P8A21_27935, lysA (P8A21_30940), P8A21_36165.
* L-Fuculose 1-phosphate <=> (S)-Lactaldehyde + Glycerone phosphate. L-Fuculose 1-phosphate <=> Glycerone phosphate + (S)-Lactaldehyde (R02262, EC 4.1.2.17). Catalysed by L-fuculose-phosphate aldolase: P8A21_08605.
* 2-Carboxy-2,5-dihydro-5-oxofuran-2-acetate <=> 3-Carboxy-cis,cis-muconate (R03307, EC 5.5.1.2). Catalysed by 3-carboxy-cis,cis-muconate cycloisomerase: pcaB (P8A21_37650).
* 2-Carboxy-2,5-dihydro-5-oxofuran-2-acetate <=> 2-Oxo-2,3-dihydrofuran-5-acetate. 2-Carboxy-2,5-dihydro-5-oxofuran-2-acetate <=> 2-Oxo-2,3-dihydrofuran-5-acetate + CO2 (R03470, EC 4.1.1.44). Catalysed by 4-carboxymuconolactone decarboxylase: P8A21_04745; 3-oxoadipate enol-lactonase / 4-carboxymuconolactone decarboxylase: P8A21_33130, pcaD.
* D-Allose 6-phosphate <=> D-Allulose 6-phosphate (R09030, EC 5.3.1.6). Catalysed by ribose 5-phosphate isomerase B: P8A21_12715.
* 3-Hydroxy-3-(4-methylpent-3-en-1-yl)glutaryl-CoA <=> 7-Methyl-3-oxo-6-octenoyl-CoA. 3-Hydroxy-3-(4-methylpent-3-en-1-yl)glutaryl-CoA <=> 7-Methyl-3-oxo-6-octenoyl-CoA + Acetate (R08090, EC 4.1.3.4). Catalysed by hydroxymethylglutaryl-CoA lyase: P8A21_13380, P8A21_33445.
* 7-Methyl-3-oxo-6-octenoyl-CoA <=> 5-Methylhex-4-enoyl-CoA + Acetyl-CoA. 7-Methyl-3-oxo-6-octenoyl-CoA + CoA <=> 5-Methylhex-4-enoyl-CoA + Acetyl-CoA (R08091, EC 2.3.1.16). Catalysed by acetyl-CoA acyltransferase: P8A21_05405, P8A21_05550, P8A21_11225, P8A21_11460, P8A21_31275.
* (2E)-5-Methylhexa-2,4-dienoyl-CoA <=> 3-Hydroxy-5-methylhex-4-enoyl-CoA. (2E)-5-Methylhexa-2,4-dienoyl-CoA + H2O <=> 3-Hydroxy-5-methylhex-4-enoyl-CoA (R08093, EC 4.2.1.17). Catalysed by enoyl-CoA hydratase: P8A21_28020; 3-hydroxyacyl-CoA dehydrogenase / enoyl-CoA hydratase / 3-hydroxybutyryl-CoA epimerase: P8A21_35175.
* 3-Hydroxy-5-methylhex-4-enoyl-CoA <=> 5-Methyl-3-oxo-4-hexenoyl-CoA. 3-Hydroxy-5-methylhex-4-enoyl-CoA + NAD+ <=> 5-Methyl-3-oxo-4-hexenoyl-CoA + NADH + H+ (R08094, EC 1.1.1.35). Catalysed by 3-hydroxyacyl-CoA dehydrogenase / enoyl-CoA hydratase / 3-hydroxybutyryl-CoA epimerase: P8A21_35175.
* 5-Methyl-3-oxo-4-hexenoyl-CoA <=> 3-Methylcrotonyl-CoA. 5-Methyl-3-oxo-4-hexenoyl-CoA + CoA <=> 3-Methylcrotonyl-CoA + Acetyl-CoA (R08095, EC 2.3.1.16). Catalysed by acetyl-CoA acyltransferase: P8A21_05405, P8A21_05550, P8A21_11225, P8A21_11460, P8A21_31275.
* O-Phospho-L-serine <=> 3-Phosphonooxypyruvate. O-Phospho-L-serine + 2-Oxoglutarate <=> 3-Phosphonooxypyruvate + L-Glutamate (R04173, EC 2.6.1.52). Catalysed by phosphoserine aminotransferase: serC (P8A21_22605).
* 2,3,4,5-Tetrahydrodipicolinate <=> (2S,4S)-4-Hydroxy-2,3,4,5-tetrahydrodipicolinate. 2,3,4,5-Tetrahydrodipicolinate + NAD+ + H2O <=> (2S,4S)-4-Hydroxy-2,3,4,5-tetrahydrodipicolinate + NADH + H+ (R04198, EC 1.17.1.8). Catalysed by 4-hydroxy-tetrahydrodipicolinate reductase: dapB (P8A21_29560).
* 2,3,4,5-Tetrahydrodipicolinate <=> (2S,4S)-4-Hydroxy-2,3,4,5-tetrahydrodipicolinate. 2,3,4,5-Tetrahydrodipicolinate + NADP+ + H2O <=> (2S,4S)-4-Hydroxy-2,3,4,5-tetrahydrodipicolinate + NADPH + H+ (R04199, EC 1.17.1.8). Catalysed by 4-hydroxy-tetrahydrodipicolinate reductase: dapB.
* 2,3,4,5-Tetrahydrodipicolinate <=> N-Succinyl-2-L-amino-6-oxoheptanedioate. Succinyl-CoA + 2,3,4,5-Tetrahydrodipicolinate + H2O <=> CoA + N-Succinyl-2-L-amino-6-oxoheptanedioate (R04365, EC 2.3.1.117). Catalysed by 2,3,4,5-tetrahydropyridine-2,6-dicarboxylate N-succinyltransferase: dapD (P8A21_08975).
* N-Succinyl-LL-2,6-diaminoheptanedioate <=> N-Succinyl-2-L-amino-6-oxoheptanedioate. N-Succinyl-LL-2,6-diaminoheptanedioate + 2-Oxoglutarate <=> N-Succinyl-2-L-amino-6-oxoheptanedioate + L-Glutamate (R04475, EC 2.6.1.17). Catalysed by acetylornithine/N-succinyldiaminopimelate aminotransferase: P8A21_06930; N-succinyldiaminopimelate aminotransferase: P8A21_18460.
* (1E,3E)-4-Hydroxybuta-1,3-diene-1,2,4-tricarboxylate <=> (1E)-4-Oxobut-1-ene-1,2,4-tricarboxylate. (1E)-4-Oxobut-1-ene-1,2,4-tricarboxylate <=> (1E,3E)-4-Hydroxybuta-1,3-diene-1,2,4-tricarboxylate (R07839, EC 5.3.2.8). Catalysed by 4-oxalomesaconate tautomerase: P8A21_37270.
* Chloroacetaldehyde <=> Chloroacetic acid. Chloroacetaldehyde + NAD+ + H2O <=> Chloroacetic acid + NADH + H+ (R05286, EC 1.2.1.3). Catalysed by aldehyde dehydrogenase (NAD+): P8A21_04680, P8A21_06305, P8A21_07820, P8A21_11400, P8A21_17835, P8A21_25085.
* trans-3-Chloro-2-propene-1-ol <=> trans-3-Chloroallyl aldehyde. trans-3-Chloro-2-propene-1-ol + NAD+ <=> trans-3-Chloroallyl aldehyde + NADH + H+ (R05233, EC 1.1.1.1). Catalysed by S-(hydroxymethyl)glutathione dehydrogenase / alcohol dehydrogenase: P8A21_07815, P8A21_11190; alcohol dehydrogenase, propanol-preferring: P8A21_01555.
* trans-3-Chloroallyl aldehyde <=> trans-3-Chloroacrylic acid. trans-3-Chloroallyl aldehyde + H2O <=> trans-3-Chloroacrylic acid + 2 H+ (R05237, EC 1.2.1.3). Catalysed by aldehyde dehydrogenase (NAD+): P8A21_04680, P8A21_06305, P8A21_07820, P8A21_11400, P8A21_17835, P8A21_25085.
* cis-3-Chloro-2-propene-1-ol <=> cis-3-Chloroallyl aldehyde. cis-3-Chloro-2-propene-1-ol + NAD+ <=> cis-3-Chloroallyl aldehyde + NADH + H+ (R05234, EC 1.1.1.1). Catalysed by S-(hydroxymethyl)glutathione dehydrogenase / alcohol dehydrogenase: P8A21_07815, P8A21_11190; alcohol dehydrogenase, propanol-preferring: P8A21_01555.
* cis-3-Chloroallyl aldehyde <=> cis-3-Chloroacrylic acid. cis-3-Chloroallyl aldehyde + H2O <=> cis-3-Chloroacrylic acid + 2 H+ (R05238, EC 1.2.1.3). Catalysed by aldehyde dehydrogenase (NAD+): P8A21_04680, P8A21_06305, P8A21_07820, P8A21_11400, P8A21_17835, P8A21_25085.
* Benzoylacetyl-CoA <=> Benzoyl-CoA. Benzoylacetyl-CoA + CoA <=> Benzoyl-CoA + Acetyl-CoA (R05506, EC 2.3.1.16). Catalysed by acetyl-CoA acyltransferase: P8A21_05405, P8A21_05550, P8A21_11225, P8A21_11460, P8A21_31275.
* Phenylpropanoate <=> cis-3-(Carboxy-ethyl)-3,5-cyclo-hexadiene-1,2-diol. Phenylpropanoate + Oxygen + NADH + H+ <=> cis-3-(Carboxy-ethyl)-3,5-cyclo-hexadiene-1,2-diol + NAD+ (R06782, EC 1.14.12.19). Catalysed by 3-phenylpropionate/trans-cinnamate dioxygenase ferredoxin reductase component: P8A21_10095, P8A21_12020; 3-phenylpropionate/trans-cinnamate dioxygenase ferredoxin component: P8A21_09030.
* Urea-1-carboxylate <=> CO2. Urea-1-carboxylate + H2O <=> 2 CO2 + 2 Ammonia (R00005, EC 3.5.1.54). Catalysed by allophanate hydrolase: atzF (P8A21_07280).
* D-Mannonate <=> 2-Dehydro-3-deoxy-D-gluconate. D-Mannonate <=> 2-Dehydro-3-deoxy-D-gluconate + H2O (R05606, EC 4.2.1.8). Catalysed by mannonate dehydratase: P8A21_38090.
* Ferulate <=> Feruloyl-CoA. Ferulate + CoA + ATP <=> Feruloyl-CoA + Products of ATP breakdown (R05744, EC 6.2.1.34). Catalysed by trans-feruloyl-CoA synthase: P8A21_33720.
* 1-Hydroxymethylnaphthalene <=> 1-Naphthaldehyde. 1-Hydroxymethylnaphthalene + NAD+ <=> 1-Naphthaldehyde + NADH + H+ (R06917, EC 1.1.1.1). Catalysed by S-(hydroxymethyl)glutathione dehydrogenase / alcohol dehydrogenase: P8A21_07815, P8A21_11190; alcohol dehydrogenase, propanol-preferring: P8A21_01555.
* (2-Naphthyl)methanol <=> 2-Naphthaldehyde. (2-Naphthyl)methanol + NAD+ <=> 2-Naphthaldehyde + NADH + H+ (R06927, EC 1.1.1.1). Catalysed by S-(hydroxymethyl)glutathione dehydrogenase / alcohol dehydrogenase: P8A21_07815, P8A21_11190; alcohol dehydrogenase, propanol-preferring: P8A21_01555.
* 2-Phenylacetamide <=> Phenylacetic acid. 2-Phenylacetamide + H2O <=> Phenylacetic acid + Ammonia (R02540, EC 3.5.1.4). Catalysed by amidase: P8A21_02345, P8A21_02380, P8A21_04565, P8A21_05300, P8A21_33620.
* Benzamide <=> Benzoate. Benzamide + H2O <=> Benzoate + Ammonia (R05590, EC 3.5.1.4). Catalysed by amidase: P8A21_02345, P8A21_02380, P8A21_04565, P8A21_05300, P8A21_33620.
* Trinitrotoluene <=> 4-Hydroxylamino-2,6-dinitrotoluene. Trinitrotoluene + 2 NADPH + 2 H+ <=> 4-Hydroxylamino-2,6-dinitrotoluene + 2 NADP+ + H2O (R08014, EC 1.-.-.-). Catalysed by N-ethylmaleimide reductase: P8A21_00920, P8A21_08770.
* Trinitrotoluene <=> 4-Hydroxylamino-2,6-dinitrotoluene. Trinitrotoluene + 2 NADH + 2 H+ <=> 4-Hydroxylamino-2,6-dinitrotoluene + 2 NAD+ + H2O (R08017, EC 1.-.-.-). Catalysed by N-ethylmaleimide reductase: P8A21_00920, P8A21_08770.
* Trinitrotoluene <=> 2-Hydroxylamino-4,6-dinitrotoluene. Trinitrotoluene + 2 NADH + 2 H+ <=> 2-Hydroxylamino-4,6-dinitrotoluene + 2 NAD+ + H2O (R08042, EC 1.-.-.-). Catalysed by N-ethylmaleimide reductase: P8A21_00920, P8A21_08770.
* L-Fucose <=> L-Fucono-1,5-lactone. L-Fucose + NAD+ <=> L-Fucono-1,5-lactone + NADH + H+ (R08926, EC 1.1.1.122). Catalysed by D-threo-aldose 1-dehydrogenase: P8A21_00440, P8A21_02165, P8A21_36435, P8A21_36885.
* L-Fucono-1,5-lactone <=> L-Fuconate. L-Fucono-1,5-lactone + H2O <=> L-Fuconate (R10689, EC 3.1.1.120). Catalysed by L-fucono-1,5-lactonase: P8A21_02155, P8A21_36445, P8A21_36880.
* L-Fuconate <=> 2-Dehydro-3-deoxy-L-fuconate. L-Fuconate <=> 2-Dehydro-3-deoxy-L-fuconate + H2O (R03688, EC 4.2.1.68). Catalysed by L-fuconate dehydratase: P8A21_07510, P8A21_36895.
* 1D-chiro-Inositol <=> 1-Keto-D-chiro-inositol. 1D-chiro-Inositol + NAD+ <=> 1-Keto-D-chiro-inositol + NADH + H+ (R09951, EC 1.1.1.369). Catalysed by myo-inositol 2-dehydrogenase / D-chiro-inositol 1-dehydrogenase: P8A21_16640, P8A21_32655.
* Methanesulfonic acid <=> Sulfite. Methanesulfonic acid + Reduced FMN + Oxygen <=> FMN + Sulfite + H2O + Formaldehyde (R10206, EC 1.14.14.34, 1.14.14.5). Catalysed by FMN reductase: P8A21_19005; alkanesulfonate monooxygenase: P8A21_35070.
* 2-Aminoethylphosphonate <=> Phosphonoacetaldehyde. 2-Aminoethylphosphonate + Oxygen + H2O <=> Phosphonoacetaldehyde + Ammonia + Hydrogen peroxide (R13389, EC 1.5.3.27). Catalysed by 2-(methylaminoethyl)phosphonate oxidase: P8A21_13770.
* 3,24-Dioxocholest-4-en-26-oyl-CoA <=> 3-Oxochol-4-en-24-oyl-CoA. 3,24-Dioxocholest-4-en-26-oyl-CoA + CoA <=> 3-Oxochol-4-en-24-oyl-CoA + Propanoyl-CoA (R13467, EC 2.3.1.16). Catalysed by acetyl-CoA acyltransferase: P8A21_05405, P8A21_05550, P8A21_11225, P8A21_11460, P8A21_31275.
* (22S)-Hydroxy-3-oxochol-4-en-24-oyl-CoA <=> 3,22-Dioxochol-4-en-24-oyl-CoA. (22S)-Hydroxy-3-oxochol-4-en-24-oyl-CoA + NAD+ <=> 3,22-Dioxochol-4-en-24-oyl-CoA + NADH + H+ (R13470, EC 1.1.1.-). Catalysed by (22S)-hydroxy-3-oxochol-4-en-24-oyl-CoA dehydrogenase: P8A21_05485, P8A21_11185.
* 3,22-Dioxochol-4-en-24-oyl-CoA <=> 3-Oxopregnene-20-carboxyl-CoA. 3,22-Dioxochol-4-en-24-oyl-CoA + CoA <=> 3-Oxopregnene-20-carboxyl-CoA + Acetyl-CoA (R13471, EC 2.3.1.16). Catalysed by acetyl-CoA acyltransferase: P8A21_05405, P8A21_05550, P8A21_11225, P8A21_11460, P8A21_31275.
* 3-Oxo-4,17-pregnadiene-20-carboxyl-CoA <=> 17-Hydroxy-3-oxo-4-pregnene-20-carboxyl-CoA. 3-Oxo-4,17-pregnadiene-20-carboxyl-CoA + H2O <=> 17-Hydroxy-3-oxo-4-pregnene-20-carboxyl-CoA (R13473, EC 4.2.1.-). Catalysed by 3-oxo-4,17-pregnadiene-20-carboxyl-CoA hydratase alpha subunit: P8A21_05515, P8A21_20180; 3-oxo-4,17-pregnadiene-20-carboxyl-CoA hydratase beta subunit: P8A21_05505, P8A21_20190.
* 17-Hydroxy-3-oxo-4-pregnene-20-carboxyl-CoA <=> Androstenedione. 17-Hydroxy-3-oxo-4-pregnene-20-carboxyl-CoA <=> Androstenedione + Propanoyl-CoA (R13474, EC 4.1.3.-). Catalysed by 17-hydroxy-3-oxo-4-pregnene-20-carboxyl-CoA lyase: P8A21_05500, P8A21_20195.
* (2E)-3-[(3aS,4S,5R,7aS)-5-Hydroxy-7a-methyl-1-oxooctahydro-1H-inden-4-yl]prop-2-enoyl-CoA <=> 3-[(3aS,4S,5R,7aS)-5-Hydroxy-7a-methyl-1-oxooctahydro-1H-inden-4-yl]-3-hydroxypropanoyl-CoA. (2E)-3-[(3aS,4S,5R,7aS)-5-Hydroxy-7a-methyl-1-oxooctahydro-1H-inden-4-yl]prop-2-enoyl-CoA + H2O <=> 3-[(3aS,4S,5R,7aS)-5-Hydroxy-7a-methyl-1-oxooctahydro-1H-inden-4-yl]-3-hydroxypropanoyl-CoA (R13477, EC 4.2.1.-). Catalysed by enoyl-CoA hydratase: P8A21_07780, P8A21_33715.
* 3-[(3aS,4S,5R,7aS)-5-Hydroxy-7a-methyl-1-oxooctahydro-1H-inden-4-yl]-3-oxopropanoyl-CoA <=> (3aS,4S,5R,7aS)-5-Hydroxy-7a-methyl-1-oxooctahydro-1H-indene-4-carboxyl-CoA + Acetyl-CoA. 3-[(3aS,4S,5R,7aS)-5-Hydroxy-7a-methyl-1-oxooctahydro-1H-inden-4-yl]-3-oxopropanoyl-CoA + CoA <=> (3aS,4S,5R,7aS)-5-Hydroxy-7a-methyl-1-oxooctahydro-1H-indene-4-carboxyl-CoA + Acetyl-CoA (R13479, EC 2.3.1.16). Catalysed by acetyl-CoA acyltransferase: P8A21_05405, P8A21_05550, P8A21_11225, P8A21_11460, P8A21_31275.
* (3aS,4S,5R,7aS)-5-Hydroxy-7a-methyl-1-oxooctahydro-1H-indene-4-carboxyl-CoA <=> (7aS)-7a-Methyl-1,5-dioxo-2,3,5,6,7,7a-hexahydro-1H-indene-4-carboxyl-CoA (R13480). Catalysed by hydroxylacyl dehydrogenase: P8A21_05415; acyl-CoA dehydrogenase: P8A21_05380.
* (3R)-2-(2-carboxyethyl)-3-methyl-6-oxocyclohex-1-ene-1-carboxyl-CoA <=> 9-Carboxy-6-methyl-3,7-dioxononanoyl-CoA. (3R)-2-(2-carboxyethyl)-3-methyl-6-oxocyclohex-1-ene-1-carboxyl-CoA + H2O <=> 9-Carboxy-6-methyl-3,7-dioxononanoyl-CoA (R13482, EC 4.1.-.-). Catalysed by COCHEA-CoA hydrolase alpha subunit: P8A21_05370; COCHEA-CoA hydrolase beta subunit: P8A21_05375.
* 9-Carboxy-6-methyl-3,7-dioxononanoyl-CoA <=> 7-Carboxy-4-methyl-5-oxoheptanoyl-CoA. 9-Carboxy-6-methyl-3,7-dioxononanoyl-CoA + CoA <=> 7-Carboxy-4-methyl-5-oxoheptanoyl-CoA + Acetyl-CoA (R13483, EC 2.3.1.16). Catalysed by acetyl-CoA acyltransferase: P8A21_05405, P8A21_05550, P8A21_11225, P8A21_11460, P8A21_31275.
* Guanidine <=> Carboxyguanidine. ATP + Guanidine + HCO3- <=> ADP + Orthophosphate + Carboxyguanidine (R13626, EC 6.3.4.26). Catalysed by urea/guanidine carboxylase: P8A21_07275.
* Carboxyguanidine <=> Urea-1-carboxylate. Carboxyguanidine + H2O <=> Urea-1-carboxylate + Ammonia (R13628, EC 3.5.1.140). Catalysed by carboxyguanidine deiminase: P8A21_07265; carboxyguanidine deiminase: P8A21_07270.

## Other genes on the map
* P8A21_35160: CaiB/BaiF CoA-transferase family protein [K01796; EC 5.1.99.4]
* P8A21_05540: MaoC/PaaZ C-terminal domain-containing protein [K28218; EC 4.2.1.-]
* P8A21_11195: MaoC/PaaZ C-terminal domain-containing protein [K28218; EC 4.2.1.-]
* P8A21_05420: acyl-CoA dehydrogenase family protein [K28222; EC 1.3.99.-]
* P8A21_05360: SDR family oxidoreductase [K28225; EC 1.1.-.-]
* P8A21_05365: enoyl-CoA hydratase family protein [K28227; EC 4.1.-.-]
* P8A21_05430: acyl-CoA dehydrogenase family protein [K28230; EC 1.3.99.-]
* P8A21_05435: acyl-CoA/acyl-ACP dehydrogenase [K28231; EC 1.3.99.-]
* P8A21_05425: enoyl-CoA hydratase [K28232; EC 4.2.1.-]

## Modules complete in this genome
* Ectoine biosynthesis, aspartate => ectoine (M00033)
* Pentose phosphate pathway (Pentose phosphate cycle) (M00004)
* Pentose phosphate pathway, oxidative phase, glucose-6P => ribulose-5P (M00006)
* Pentose phosphate pathway, non-oxidative phase, fructose-6P => ribose-5P (M00007)
* Assimilatory sulfate reduction, sulfate => H2S (M00176)
* Phosphate acetyltransferase-acetate kinase pathway, acetyl-CoA => acetate (M00579)
* CAM (Crassulacean acid metabolism), dark (M00168)
